One subsystem of SRR9220613.asm1 (Gibbons-Lab/2021_microbiome_course_data), a genome-scale metabolic model of an organism or community that the file does not name: 5 reactions and 14 genes.
The model file names no subsystems; reactions are grouped by the subsystem or pathway that their identifiers have in BiGG, VMH, KEGG or MetaCyc, so a group may be only a fragment of its pathway.

1. CELLBpts_2
   Cellobiose [extracellular space] + 2 H+ [cytosol] + Phosphoenolpyruvate [cytosol] -> Cellobiose 6 phosphate C12H21O14P [cytosol] + Pyruvate [cytosol]
   Genes: k141_30_408 or (k141_21_92 and k141_39_165) or (k141_30_408 and k141_35_20) or (k141_21_92 and k141_35_20 and k141_39_163)

2. DACHpts
   Diacetylchitobiose [extracellular space] + Phosphoenolpyruvate [cytosol] -> Diacetylchitobiose-6-phosphate [cytosol] + Pyruvate [cytosol]
   Genes: k141_30_408 and k141_35_20 and k141_39_163

3. GLCADpts
   Alpha D-glucose [extracellular space] + Phosphoenolpyruvate [cytosol] -> Alpha-D-glucose 6 phosphate [cytosol] + Pyruvate [cytosol]
   Genes: k141_36_294 or k141_39_314 or (k141_21_155 and k141_36_294) or (k141_21_155 and k141_39_33)

4. D-sorbitol transport via PEP:Pyr PTS
   Phosphoenolpyruvate [cytosol] + D-Sorbitol [extracellular space] -> Pyruvate [cytosol] + D-Sorbitol 6-phosphate [cytosol]
   Genes: k141_21_156 or (k141_30_693 and k141_30_694) or (k141_30_693 and k141_30_694 and k141_30_695)

5. TGTpts
   Phosphoenolpyruvate [cytosol] + Tagatose [extracellular space] -> Pyruvate [cytosol] + D-Tagatose 6-phosphate [cytosol]
   Genes: k141_21_405

Subsystem: PEP-dependent transporter